Aromatic Acid Breakdown in an organism or community that the file does not name
Subsystem of E_coli_HM605 (behzadk/ParaGEM), a genome-scale metabolic model of an organism or community that the file does not name. It holds 3 reactions and 13 genes.
The model file names no subsystems; reactions are grouped by the subsystem or pathway that their identifiers have in BiGG, VMH, KEGG or MetaCyc, so a group may be only a fragment of its pathway.

1. HPA permease
   H+ [periplasm] + 3 Hydroxyphenylacetic acid [periplasm] => H+ [cytosol] + 3 Hydroxyphenylacetic acid [cytosol]
   Genes: EIL71788_1

2. HPA monooxygenase, EC 1.14.14.9
   H+ + NADH + O2 + 3 Hydroxyphenylacetic acid => H2O + NAD+ + 3-4-Dihydroxyphenylacetate  (cytosol)
   Genes: EIL71790_1 and EIL71791_1

3. Phenylacetic acid transport via outer membrane porin
   Phenylacetic acid [extracellular space] <=> Phenylacetic acid [periplasm]
   Genes: EIL70035_1 or EIL71631_1 or EIL72275_1 or EIL72850_1 or EIL74450_1 or EIL74807_1 or EIL75137_1 or EIL76469_1 or EIL77164_1 or EIL80086_1

Genes: EIL71788_1, EIL71790_1, EIL71791_1, EIL70035_1, EIL71631_1, EIL72275_1, EIL72850_1, EIL74450_1, EIL74807_1, EIL75137_1, EIL76469_1, EIL77164_1, EIL80086_1